Glycolysis / Gluconeogenesis - Planococcus glaciei CNCTC7660
KEGG pathway pgla00010
Organism: Planococcus glaciei CNCTC7660
Derived from the reference map by orthology, which does not show that the pathway is active here.
Only part of this genome's gene assignments is listed here.
Class: Metabolism > Carbohydrate metabolism

Glycolysis is the process of converting glucose into pyruvate and generating small amounts of ATP (energy) and NADH (reducing power). It is a central pathway that produces important precursor metabolites: six-carbon compounds of glucose-6P and fructose-6P and three-carbon compounds of glycerone-P, glyceraldehyde-3P, glycerate-3P, phosphoenolpyruvate, and pyruvate. Acetyl-CoA, another important precursor metabolite, is produced by oxidative decarboxylation of pyruvate. When the enzyme genes of this pathway are examined in completely sequenced genomes, the reaction steps of three-carbon compounds from glycerone-P to pyruvate form a conserved core module, which is found in almost all organisms and which sometimes contains operon structures in bacterial genomes. Gluconeogenesis is a synthesis pathway of glucose from noncarbohydrate precursors. It is essentially a reversal of glycolysis with minor variations of alternative paths.

## Reactions
- Phosphoenolpyruvate => Pyruvate. ATP + Pyruvate <=> ADP + Phosphoenolpyruvate (R00200, EC 2.7.1.40). Catalysed by pyruvate kinase: pyk (HF394_14285).
- D-Fructose 1,6-bisphosphate => D-Fructose 6-phosphate. D-Fructose 1,6-bisphosphate + H2O <=> D-Fructose 6-phosphate + Orthophosphate (R00762, EC 3.1.3.11). Catalysed by fructose-1,6-bisphosphatase II: glpX (HF394_03005).
- Enzyme N6-(dihydrolipoyl)lysine <=> Enzyme N6-(lipoyl)lysine. Enzyme N6-(dihydrolipoyl)lysine + NAD+ <=> Enzyme N6-(lipoyl)lysine + NADH + H+ (R07618, EC 1.8.1.4). Catalysed by dihydrolipoyl dehydrogenase: lpdA (HF394_00820), lpdA (HF394_15565).
- Acetate => Acetyl-CoA. ATP + Acetate + CoA <=> AMP + Diphosphate + Acetyl-CoA (R00235, EC 6.2.1.1). Catalysed by acetyl-CoA synthetase: acsA (HF394_13970).
